Galactose metabolism in an organism or community that the file does not name
Subsystem of SRR9220004.asm1 (Gibbons-Lab/2021_microbiome_course_data), a genome-scale metabolic model of an organism or community that the file does not name. It holds 3 reactions and 2 genes.
The model file names no subsystems; reactions are grouped by the subsystem or pathway that their identifiers have in BiGG, VMH, KEGG or MetaCyc, so a group may be only a fragment of its pathway.

- D-Galactose 6-phosphate ⇌ D-Tagatose 6-phosphate in the cytosol. Galactose-6-phosphate isomerase, no gene assigned. MetaNetX MNXR99928.
- Alpha-D-Galactose 1-phosphate + H+ + UTP ⇌ Diphosphate + UDPgalactose in the cytosol. Galactose 1 phosphate uridylyltransferase (EC 2.7.7.10, 2.7.7.64), encoded by k141_4_59. Rhea 14209, 14210; KEGG R00502; MetaNetX MNXR100014.
- H2O + Raffinose → D-Galactose + Sucrose in the cytosol. Raffinose galactohydrolase (EC 3.2.1.22), encoded by k141_9_9. KEGG R01103, R06070; MetaNetX MNXR103419.